Propanoate metabolism in Enterobacter ludwigii
Subsystem of 299767.18 (emmamglass/ProbioticsAndWomensHealth), a genome-scale metabolic model of Enterobacter ludwigii. It holds 10 reactions and 16 genes.
The model file names no subsystems; reactions are grouped by the subsystem or pathway that their identifiers have in BiGG, VMH, KEGG or MetaCyc, so a group may be only a fragment of its pathway.
Identifiers like elg:BH714_03035 are KEGG genes, often of other species, which seem to stand in for this genome's matching genes.

1. 2-Oxobutanoate formate lyase, EC 2.3.1.-, 2.3.1.54
   CoA + 2-Oxobutyrate <-> Formate + Propionyl-CoA  (cytosol)
   Genes: elg:BH714_03035 or eec:EcWSU1_01489 or pds:CAY62_10190 or elg:BH714_20170

2. PTAALT-RXN, EC 2.3.1.-, 2.3.1.222, 2.3.1.8
   Propionyl-CoA + Phosphate <-> Propionyl phosphate + CoA  (cytosol)
   Genes: eec:EcWSU1_03171

3. ATP:propanoate phosphotransferase, EC 2.7.2.1, 2.7.2.15
   Propionate + ATP <-> ADP + Propionyl phosphate  (cytosol)
   Genes: elg:BH714_20165 or achr:C2U31_11105 or elg:BH714_11890

4. Propionyladenylate:Coa Propionyltransferase, EC 6.2.1.1, 6.2.1.17
   CoA + Propionyladenylate <-> AMP + H+ + Propionyl-CoA  (cytosol)
   Genes: lok:Loa_02491 or hyb:Q5W_03760 or elg:BH714_19215

5. Propanoate:CoA ligase (ADP-forming), EC 6.2.1.13
   Propionate + ATP + CoA <-> ADP + Phosphate + Propionyl-CoA  (cytosol)
   Genes: tag:Tagg_0726

6. ATP:propanoate adenyltransferase, EC 6.2.1.1, 6.2.1.17
   ATP + Propionate -> Propionyladenylate + PPi  (cytosol)
   Genes: lok:Loa_02491 or hyb:Q5W_03760 or elg:BH714_19215

7. 2-Methylisocitrate Dehydratase, EC 4.2.1.99
   cis-2-Methylaconitate + H2O <-> Methylisocitrate  (cytosol)
   Genes: eec:EcWSU1_00735

8. Propane-1,2-diol:NAD+ oxidoreductase, EC 1.1.1.77
   1,2-Propanediol + NAD <-> NADH + H+ + L-Lactaldehyde  (cytosol)
   Genes: elg:BH714_10025

9. Glycerone-Phosphate Phosphate-Lyase (Methylglyoxal-Forming), EC 4.2.3.3
   Glycerone-phosphate -> Phosphate + 2-Oxopropanal  (cytosol)
   Genes: elg:BH714_03790

10. R02528, EC 1.1.1.-
   2-Oxopropanal + NADPH + H+ <-> Acetol + NADP  (cytosol)
   Genes: elg:BH714_20785

Genes: elg:BH714_20785, eec:EcWSU1_03171, elg:BH714_03035, eec:EcWSU1_01489, pds:CAY62_10190, elg:BH714_20170, elg:BH714_20165, achr:C2U31_11105, elg:BH714_11890, lok:Loa_02491, hyb:Q5W_03760, elg:BH714_19215, eec:EcWSU1_00735, elg:BH714_10025, elg:BH714_03790, tag:Tagg_0726